AGORA2 Bacteroides stercoris ATCC 43183: Glyoxylate and dicarboxylate metabolism
Organism: Bacteroides stercoris ATCC 43183
4 reactions and 3 genes.

- glycolaldehyde + H2O + NAD+ -> glycolate + 2 H+ + NADH in the cytosol. Glycolaldehyde Dehydrogenase (EC 1.2.1.21), no gene assigned.
- glycolate + NAD+ <-> glyoxylate + H+ + NADH in the cytosol. Glycolate dehydrogenase (NAD) (EC 1.1.1.26), no gene assigned.
- H+ + (S)-lactaldehyde + NADH <-> (S)-propane-1,2-diol + NAD+ in the cytosol. lacaldehyde reductase (S-propane-1,2-diol forming) (EC 1.1.1.77), encoded by 449673.7.peg.557.
- 2-phosphonatoglycolate(3-) + H2O -> glycolate + phosphate in the cytosol. Phosphoglycolate Phosphatase (EC 3.1.3.18), encoded by 449673.7.peg.2885 or 449673.7.peg.3134.

Genes: 449673.7.peg.557, 449673.7.peg.2885, 449673.7.peg.3134